AGORA 1.03 Lysinibacillus sphaericus C3-41: Fructose and mannose metabolism
Organism: Lysinibacillus sphaericus C3-41
5 reactions and 11 genes.

reaction | equation | compartment | EC | gene rule | PMID
FBA2: D-Fructose 1-Phosphate D-Glyceraldehyde-3-Phosphate-Lyase | D-Fructose 1-phosphate <-> Dihydroxyacetone phosphate + D-Glyceraldehyde | cytosol | 4.1.2.13 | g.1506.peg.150 | -
TRIOK: Triokinase | ATP + D-Glyceraldehyde -> ADP + Glyceraldehyde 3-phosphate + H+ | cytosol | 2.7.1.28 | g.1506.peg.4631 or g.1506.peg.1358 | -
HEX7: Hexokinase (D-Fructose:ATP) | ATP + D-Fructose -> ADP + D-Fructose 6-phosphate + H+ | cytosol | 2.7.1.1, 2.7.1.4 | g.1506.peg.1260 or g.1506.peg.4741 | -
MAN6PI: Mannose-6-Phosphate Isomerase | D-Mannose 6-phosphate <-> D-Fructose 6-phosphate | cytosol | 5.3.1.8 | g.1506.peg.1526 or g.1506.peg.2522 or g.1506.peg.2399 or g.1506.peg.3764 or g.1506.peg.1987 | -
r0191: UTP:D-Fructose-6-Phosphate 1-Phosphotransferase | D-Fructose 6-phosphate + UTP -> D-Fructose 1,6-bisphosphate + H+ + UDP | cytosol | - | g.1506.peg.1024 | -